Transport, extracellular in an organism or community that the file does not name
Subsystem of B_crossotus (behzadk/ParaGEM), a genome-scale metabolic model of an organism or community that the file does not name. It holds 26 reactions and 8 genes.
The model file names no subsystems; reactions are grouped by the subsystem or pathway that their identifiers have in BiGG, VMH, KEGG or MetaCyc, so a group may be only a fragment of its pathway.

reaction | equation | compartment | EC | gene rule | PMID
ACALDt: Acetaldehyde reversible transport | Acetaldehyde [extracellular space] <-> Acetaldehyde [cytosol] | several | - | none (spontaneous) | -
ADEt2: Adenine transport in via proton symport | Adenine [extracellular space] + H+ [extracellular space] -> Adenine [cytosol] + H+ [cytosol] | several | - | - | -
ALAt4: Alanine-Sodium symporter | L-Alanine [extracellular space] + Sodium [extracellular space] -> L-Alanine [cytosol] + Sodium [cytosol] | several | - | EFF69751_1 | -
ARAB_Dt: D arabinose reversible transport | D Arabinose [extracellular space] <-> D Arabinose [cytosol] | several | - | - | -
BZt: Benzoate transport (diffusion) | Benzoate [extracellular space] <-> Benzoate [cytosol] | several | - | none (spontaneous) | -
CADVt: Lysine/Cadaverine antiporter | 1,5-Diaminopentane [cytosol] + H+ [extracellular space] + L-Lysine [extracellular space] -> H+ [cytosol] + L-Lysine [cytosol] + 1,5-Diaminopentane [extracellular space] | several | - | - | -
CHLt2: Choline transport via proton symport | Choline [extracellular space] + H+ [extracellular space] <-> Choline [cytosol] + H+ [cytosol] | several | - | EFF67881_1 | -
CO2t: CO2 transporter via diffusion | CO2 [extracellular space] <-> CO2 [cytosol] | several | - | none (spontaneous) | -
ETHAt: Ethanolamine transport via diffusion  extracellular | Ethanolamine [extracellular space] <-> Ethanolamine [cytosol] | several | - | - | -
GLYCLTt2r: Glycolate transport via proton symport, reversible | Glycolate [extracellular space] + H+ [extracellular space] <-> Glycolate [cytosol] + H+ [cytosol] | several | - | - | -
GUAt2r: Guanine reversible transport via proton symport | Guanine [extracellular space] + H+ [extracellular space] -> Guanine [cytosol] + H+ [cytosol] | several | - | EFF68063_1 | -
H2Ot: H2O transport via diffusion | H2O [extracellular space] <-> H2O [cytosol] | several | - | none (spontaneous) | -
H2St | Hydrogen sulfide [extracellular space] <-> Hydrogen sulfide [cytosol] | several | - | none (spontaneous) | -
HCO3_NAt: HCO3 NAt | Sodium [extracellular space] + Bicarbonate [extracellular space] <-> Bicarbonate [cytosol] + Sodium [cytosol] | several | - | - | -
HXANt2r: Hypoxanthine reversible transport via proton symport | H+ [extracellular space] + Hypoxanthine [extracellular space] -> H+ [cytosol] + Hypoxanthine [cytosol] | several | - | EFF68063_1 | -
Kt2r: Potassium reversible transport  via proton symport | H+ [extracellular space] + Potassium [extracellular space] -> H+ [cytosol] + Potassium [cytosol] | several | - | EFF69279_1 or EFF69540_1 | -
LCTSt: Lactose transport via proton symport | H+ [extracellular space] + Lactose [extracellular space] <-> H+ [cytosol] + Lactose [cytosol] | several | - | - | -
MALTTTRabc: Maltotetraose transport via ABC system | ATP [cytosol] + H2O [cytosol] + Maltotetraose [extracellular space] -> ADP [cytosol] + H+ [cytosol] + Maltotetraose [cytosol] + Phosphate [cytosol] | several | 3.6.3 | - | -
MELIBt2: Melibiose transport in via symport | H+ [extracellular space] + Melibiose [extracellular space] -> H+ [cytosol] + Melibiose [cytosol] | several | - | - | -
NACt: Nicotinic acid transport | Nicotinate [extracellular space] -> Nicotinate [cytosol] | several | - | - | -
NH4t: Ammonia reversible transport | Ammonium [extracellular space] <-> Ammonium [cytosol] | several | - | EFF67561_1 (can also be spontaneous) | -
PROt2r: L proline reversible transport via proton symport | H+ [extracellular space] + L-Proline [extracellular space] <-> H+ [cytosol] + L-Proline [cytosol] | several | - | EFF67444_1 | -
PROt4: Na+/Proline-L symporter | Sodium [extracellular space] + L-Proline [extracellular space] -> Sodium [cytosol] + L-Proline [cytosol] | several | - | EFF67444_1 | -
SPMDt3: Spermidine transport out via proton antiport | Spermidine [cytosol] + H+ [extracellular space] -> H+ [cytosol] + Spermidine [extracellular space] | several | - | - | -
URAt: Uracil transport via facilated diffusion | Uracil [extracellular space] <-> Uracil [cytosol] | several | - | EFF68043_1 | -
URIt2: Uridine transport in via proton symport | H+ [extracellular space] + Uridine [extracellular space] -> H+ [cytosol] + Uridine [cytosol] | several | - | - | -